One subsystem of BF (cumbof/muODE), a genome-scale metabolic model of an organism or community that the file does not name: 18 reactions and 4 genes.

- Phosphate + Adenosine <=> Adenine + Ribose 1-phosphate in the cytosol. Adenosine:phosphate alpha-D-ribosyltransferase (EC 2.4.2.1), encoded by CR626927_1_3210 or CR626927_1_984. KEGG R01561; MetaNetX MNXR103343.
- PRPP + Adenine => H+ + AMP + PPi in the cytosol. AMP:diphosphate phospho-D-ribosyltransferase (EC 2.4.2.7), encoded by CR626927_1_106. KEGG R00190; MetaNetX MNXR95482.
- Phosphate + Deoxyadenosine <=> Adenine + deoxyribose-1-phosphate in the cytosol. Deoxyadenosine:orthophosphate ribosyltransferase (EC 2.4.2.1), encoded by CR626927_1_3210 or CR626927_1_984. KEGG R02557; MetaNetX MNXR103344.
- Phosphate + Deoxyguanosine <=> Guanine + deoxyribose-1-phosphate in the cytosol. Deoxyguanosine:orthophosphate ribosyltransferase (EC 2.4.2.1), encoded by CR626927_1_3210 or CR626927_1_984. KEGG R01969; MetaNetX MNXR103346.
- PRPP + Guanine => H+ + PPi + GMP in the cytosol. GMP:diphosphate 5-phospho-alpha-D-ribosyltransferase (EC 2.4.2.22), encoded by CR626927_1_106. KEGG R01229; MetaNetX MNXR100409.
- Phosphate + Guanosine <=> Ribose 1-phosphate + Guanine in the cytosol. guanosine:phosphate alpha-D-ribosyltransferase (EC 2.4.2.1), encoded by CR626927_1_3210 or CR626927_1_984. KEGG R02147; MetaNetX MNXR103345.
- Phosphate + Inosine <=> Ribose 1-phosphate + HYXN in the cytosol. inosine:phosphate alpha-D-ribosyltransferase (EC 2.4.2.1), encoded by CR626927_1_3210 or CR626927_1_984. KEGG R01863; MetaNetX MNXR103347.
- PRPP + HYXN => H+ + PPi + IMP in the cytosol. IMP:diphosphate phospho-D-ribosyltransferase (EC 2.4.2.8), no gene assigned. KEGG R01132; MetaNetX MNXR100752.
- Phosphate + Deoxyinosine <=> HYXN + deoxyribose-1-phosphate in the cytosol. Deoxyinosine:orthophosphate ribosyltransferase (EC 2.4.2.1), encoded by CR626927_1_3210 or CR626927_1_984. KEGG R02748; MetaNetX MNXR103348.
- Phosphate + Deoxyuridine <=> Uracil + deoxyribose-1-phosphate in the cytosol. deoxyuridine:orthophosphate 2-deoxy-D-ribosyltransferase (EC 2.4.2.1), encoded by CR626927_1_3210 or CR626927_1_984. KEGG R02484; MetaNetX MNXR97818.
- Phosphate + Nebularine <=> Ribose 1-phosphate + Purine in the cytosol. purine-nucleoside:phosphate ribosyltransferase (EC 2.4.2.1), encoded by CR626927_1_3210 or CR626927_1_984. KEGG R08368; MetaNetX MNXR103350.
- Phosphate + N-Ribosylnicotinamide => H+ + Ribose 1-phosphate + Nicotinamide in the cytosol. N-Ribosylnicotinamide:orthophosphate ribosyltransferase (EC 2.4.2.1), encoded by CR626927_1_3210 or CR626927_1_984. KEGG R02294; MetaNetX MNXR103048.
- Phosphate + Nicotinate D-ribonucleoside => H+ + Ribose 1-phosphate + Niacin in the cytosol. Nicotinate D-ribonucleoside:orthophosphate ribosyltransferase (EC 2.4.2.1), encoded by CR626927_1_3210 or CR626927_1_984. KEGG R02295; MetaNetX MNXR102011.
- Phosphate + Xanthosine => Ribose 1-phosphate + XAN in the cytosol. Xanthosine:orthophosphate ribosyltransferase (EC 2.4.2.1), encoded by CR626927_1_3210 or CR626927_1_984. KEGG R02297; MetaNetX MNXR103349.
- PRPP + XAN => H+ + PPi + XMP in the cytosol. XMP:pyrophosphate phosphoribosyltransferase (EC 2.4.2.22), encoded by CR626927_1_1600. KEGG R02142; MetaNetX MNXR105243.
- PRPP + Mercaptopurine <=> PPi + 6-Thioinosine 5'-monophosphate in the cytosol. 6-thioinosine 5'-monophosphate:diphosphate phospho-D-ribosyltransferase (EC 2.4.2.8), no gene assigned. KEGG R08237; MetaNetX MNXR95099.
- PRPP + 6-Methylmercaptopurine => PPi + 6-Methylthioinosine-5'-monophosphate in the cytosol. 6-methylthiopurine 5'-monophosphate ribonucleotide:diphosphate phospho-D-ribosyltransferase (EC 2.4.2.8), no gene assigned. KEGG R08238; MetaNetX MNXR111796.
- PRPP + Thioguanine <=> PPi + 6-Thioguanosine monophosphate in the cytosol. 6-thioguanosine monophosphate:diphosphate phospho-D-ribosyltransferase (EC 2.4.2.8), no gene assigned. KEGG R08245; MetaNetX MNXR104799.

Genes: CR626927_1_106, CR626927_1_3210, CR626927_1_984, CR626927_1_1600

Subsystem: guanine and guanosine salvage